Model Exported from COBRA Toolbox (emilpaulitz/PCM): MetaCyc:ornithine-citrulline shuttle
Organism: an organism or community that the file does not name
3 reactions and 13 genes.

1. Carbamoyl-phosphate:L-ornithine carbamoyltransferase, EC 2.1.3.3
   L-Ornithine + Carbamoyl phosphate <-> Orthophosphate + L-Citrulline  (chloroplast)
   Genes: LOC103699579

2. CBP synthase, EC 6.3.5.5
   H2O, water + 2 Adenosine 5-triphosphate + Glutamine + Bicarbonate -> 2 Adenosine 5-diphosphate + Orthophosphate + Glutamate + 2 H+, proton + Carbamoyl phosphate  (chloroplast)
   Genes: (lcl_NC_052395.1_prot_XP_008775915.2_216 or lcl_NC_052402.1_prot_XP_008807006.2_359 or lcl_NC_052402.1_prot_XP_008807012.2_360 or lcl_NC_052402.1_prot_XP_008807031.2_361 or lcl_NC_052402.1_prot_XP_038987168.1_362 or lcl_NC_052402.1_prot_XP_038987169.1_363) and At3g27740

3. Gln synthetase, EC 6.3.1.2
   Adenosine 5-triphosphate + Ammonia + Glutamate -> Adenosine 5-diphosphate + Orthophosphate + Glutamine + H+, proton  (chloroplast)
   Genes: LOC103699080 or lcl_NC_052399.1_prot_XP_008775534.1_1241 or lcl_NC_052399.1_prot_XP_008812466.1_2581 or lcl_NC_052400.1_prot_XP_008781316.1_1264 or lcl_NC_052408.1_prot_XP_008803403.1_1235

Genes: LOC103699579, lcl_NC_052395.1_prot_XP_008775915.2_216, lcl_NC_052402.1_prot_XP_008807006.2_359, lcl_NC_052402.1_prot_XP_008807012.2_360, lcl_NC_052402.1_prot_XP_008807031.2_361, lcl_NC_052402.1_prot_XP_038987168.1_362, lcl_NC_052402.1_prot_XP_038987169.1_363, At3g27740, LOC103699080, lcl_NC_052399.1_prot_XP_008775534.1_1241, lcl_NC_052399.1_prot_XP_008812466.1_2581, lcl_NC_052400.1_prot_XP_008781316.1_1264, lcl_NC_052408.1_prot_XP_008803403.1_1235